Model Exported from COBRA Toolbox (emilpaulitz/PCM): glycerophospholipid metabolism
Organism: Arabidopsis thaliana
5 reactions and 9 genes.

- H2O, water [cytosol] + [GP0101] PC(16:0/18:2(9Z,12Z)) [outerChloroplastEnvelopeMembrane] → Choline [cytosol] + H+, proton [cytosol] + [GP1001] PA(16:0/18:2(9Z,12Z)), eukaryotic [outerChloroplastEnvelopeMembrane]. phospholipase D (EC 3.1.4.4), encoded by lcl_NC_044371.1_prot_XP_030488395.1_4843.
- H2O, water [cytosol] + [GP0101] PC(18:1(9Z)_18:2(9Z,12Z)) [outerChloroplastEnvelopeMembrane] → Choline [cytosol] + H+, proton [cytosol] + [GP1001] PA(18:1(9Z)_18:2(9Z,12Z)) [outerChloroplastEnvelopeMembrane]. phospholipase D (EC 3.1.4.4), encoded by lcl_NC_044371.1_prot_XP_030488395.1_4843.
- H2O, water [cytosol] + [GP0101] PC(18:2(9Z,12Z)/18:2(9Z,12Z)) [outerChloroplastEnvelopeMembrane] → Choline [cytosol] + H+, proton [cytosol] + [GP1001] PA(18:2(9Z,12Z)/18:2(9Z,12Z)) [outerChloroplastEnvelopeMembrane]. phospholipase D (EC 3.1.4.4), encoded by lcl_NC_044371.1_prot_XP_030488395.1_4843.
- NADH + H+, proton + Dihydroxyacetone phosphate → NAD+ + sn-Glycerol 3-phosphate in the chloroplast. sn-Glycerol-3-phosphate:NAD+ 2-oxidoreductase (EC 1.1.1.8), encoded by LOC115705473 or lcl_NC_044371.1_prot_XP_030488671.1_19 or lcl_NC_044379.1_prot_XP_030481859.1_2767.
- NADP+ + sn-Glycerol 3-phosphate → NADPH + H+, proton + Dihydroxyacetone phosphate in the chloroplast. sn-glycerol-3-phosphate:NADP+ 2-oxidoreductase (EC 1.1.1.94), encoded by GRMZM2G063258_T02.CDS or GRMZM2G063258_T03.CDS or GRMZM2G063258_T05.CDS or GRMZM2G063258_T04.CDS or GRMZM2G063258_T01.CDS. Evidence and GPR from Uniprot or BRENDA